Transport in Megasphaera paucivorans DSM 16981
Subsystem of EMBL GEMs Megasphaera paucivorans DSM 16981, a genome-scale metabolic model of Megasphaera paucivorans DSM 16981. It holds 84 reactions and 86 genes.
The model file names no subsystems; reactions are grouped by the subsystem or pathway that their identifiers have in BiGG, VMH, KEGG or MetaCyc, so a group may be only a fragment of its pathway.

1. 2 Phosphoglycolate transport inout via proton symport (2PGLYCt6)
   H+ [extracellular space] + 2-Phosphoglycolate [extracellular space] ⇌ 2-Phosphoglycolate [cytosol] + H+ [cytosol]

2. 4 aminobenzoate extracellular to cytosol (ABZtex)
   4-Aminobenzoate [extracellular space] ⇌ 4-Aminobenzoate [cytosol]

3. L-alanine transport via ABC system (ALAabc)
   ATP [cytosol] + H2O [cytosol] + L-Alanine [extracellular space] → ADP [cytosol] + L-Alanine [cytosol] + H+ [cytosol] + Phosphate [cytosol]
   Genes: WP_091648230.1 and WP_091648231.1 and WP_091648233.1 and WP_091648313.1 and WP_091648314.1

4. L-arabinose transport via proton symport (ARBt2r)
   L-Arabinose [extracellular space] + H+ [extracellular space] ⇌ L-Arabinose [cytosol] + H+ [cytosol]
   Genes: WP_091651100.1

5. Cadmium transport out via ABC system (CD2abc1), EC 3.6.3.46
   ATP [cytosol] + Cadmium [cytosol] + H2O [cytosol] → ADP [cytosol] + H+ [cytosol] + Phosphate [cytosol] + Cadmium [extracellular space]
   Genes: WP_091650292.1

6. Cadminum transport out via antiport (CD2t4)
   Cadmium [cytosol] + H+ [extracellular space] + Potassium [extracellular space] → H+ [cytosol] + Potassium [cytosol] + Cadmium [extracellular space]
   Genes: WP_091652537.1

7. Oligo-cellulose (6) transport via ABC system (CEL6abc)
   ATP [cytosol] + H2O [cytosol] + Cellulose (n=6 repeating units) [extracellular space] → ADP [cytosol] + H+ [cytosol] + Phosphate [cytosol] + Cellulose (n=6 repeating units) [cytosol]

8. Citrate transport via acetate antiport (CITACt)
   Acetate [cytosol] + Citrate [extracellular space] → Citrate [cytosol] + Acetate [extracellular space]
   Genes: WP_091648954.1

9. Citrulline reversible transport via proton symport (CITRt2r)
   H+ [extracellular space] + L-Citrulline [extracellular space] ⇌ L-Citrulline [cytosol] + H+ [cytosol]

10. Cobalt transport via ABC system (COabc)
   ATP [cytosol] + H2O [cytosol] + Co2+ [extracellular space] → ADP [cytosol] + Co2+ [cytosol] + H+ [cytosol] + Phosphate [cytosol]
   Genes: WP_091650048.1 and WP_091650051.1 and WP_091650052.1

11. Cytosine transport in via proton symport (CSNt2)
   Cytosine [extracellular space] + H+ [extracellular space] → Cytosine [cytosol] + H+ [cytosol]
   Genes: WP_091648793.1

12. D-alanine transport via proton symport (DALAt2r)
   D-Alanine [extracellular space] + H+ [extracellular space] ⇌ D-Alanine [cytosol] + H+ [cytosol]
   Genes: WP_091652093.1 or WP_091653023.1

13. Dodecanoate transport via proton symport (DDCAt2pp)
   Dodecanoate (n-C12:0) [periplasm] + H+ [periplasm] → Dodecanoate (n-C12:0) [cytosol] + H+ [cytosol]
   Genes: WP_091652410.1

14. Dihydroxyacetone transport via facilitated diffusion (DHAt)
   Dihydroxyacetone [extracellular space] ⇌ Dihydroxyacetone [cytosol]

15. Dipeptide transport via ABC system  cgly (DIPEPabc15)
   ATP [cytosol] + H2O [cytosol] + Cys-Gly [extracellular space] → ADP [cytosol] + Cys-Gly [cytosol] + H+ [cytosol] + Phosphate [cytosol]
   Genes: WP_091648375.1 and WP_091651827.1 and WP_091651830.1 and WP_091651838.1

16. D-serine transport via proton symport (DSERt2)
   H+ [extracellular space] + D-Serine [extracellular space] ⇌ H+ [cytosol] + D-Serine [cytosol]
   Genes: WP_091652093.1

17. Iron (II) transport via ABC system (FE2abc)
   ATP [cytosol] + H2O [cytosol] + Fe2+ [extracellular space] → ADP [cytosol] + Fe2+ [cytosol] + H+ [cytosol] + Phosphate [cytosol]
   Genes: WP_091649987.1 or WP_091650202.1 or (WP_091649872.1 and WP_091649987.1)

18. Iron  III  dicitrate transport via ABC system (FEDCabc)
   ATP [cytosol] + H2O [cytosol] + 2 Citrate [extracellular space] + Fe3+ [extracellular space] → ADP [cytosol] + 2 Citrate [cytosol] + Fe3+ [cytosol] + H+ [cytosol] + Phosphate [cytosol]

19. Folate transport via proton simport (FOLt)
   H+ [extracellular space] + Folate [extracellular space] ⇌ H+ [cytosol] + Folate [cytosol]

20. D-fructose transport via PEP:Pyr PTS (FRUpts)
   Phosphoenolpyruvate [cytosol] + D-Fructose [extracellular space] → D-Fructose 1-phosphate [cytosol] + Pyruvate [cytosol]
   Genes: WP_091650378.1 or (WP_091650374.1 and WP_091650376.1 and WP_091650378.1)

21. D-galactonate transport via proton symport, reversible (GALCTNt2r)
   D-Galactonate [extracellular space] + H+ [extracellular space] ⇌ D-Galactonate [cytosol] + H+ [cytosol]
   Genes: WP_091647646.1 or WP_091652993.1

22. Galactarate transport in via proton symport (GALCTRt2)
   H+ [extracellular space] + D Galactarate [extracellular space] → H+ [cytosol] + D Galactarate [cytosol]
   Genes: WP_091653131.1

23. Galactitol transport via PEP:Pyr PTS (GALTpts)
   Phosphoenolpyruvate [cytosol] + Galactitol [extracellular space] → Galactitol 1-phosphate [cytosol] + Pyruvate [cytosol]

24. D-galacturonate transport via proton symport, reversible (GALURt2r)
   D-Galacturonate [extracellular space] + H+ [extracellular space] ⇌ D-Galacturonate [cytosol] + H+ [cytosol]
   Genes: WP_091649465.1 or WP_091651659.1

25. D-glucosamine transport via PEP:Pyr PTS (GAMpts)
   Phosphoenolpyruvate [cytosol] + D-Glucosamine [extracellular space] → D-Glucosamine 6-phosphate [cytosol] + Pyruvate [cytosol]
   Genes: WP_091649956.1 and WP_091650374.1 and WP_091650376.1

26. D gluconate transport via proton symport (GLCNt2ir)
   H+ [extracellular space] + D Gluconate [extracellular space] → H+ [cytosol] + D Gluconate [cytosol]

27. D-gluconate transport via proton symport, reversible (GLCNt2r)
   D-Gluconate [extracellular space] + H+ [extracellular space] ⇌ D-Gluconate [cytosol] + H+ [cytosol]
   Genes: WP_091647600.1

28. D-glucuronate transport via proton symport, reversible (GLCURt2r)
   D-Glucuronate [extracellular space] + H+ [extracellular space] ⇌ D-Glucuronate [cytosol] + H+ [cytosol]
   Genes: WP_091649465.1 or WP_091651659.1

29. L-glutamine transport via ABC system (GLNabc), EC 3.6.3.21
   ATP [cytosol] + H2O [cytosol] + L-Glutamine [extracellular space] → ADP [cytosol] + L-Glutamine [cytosol] + H+ [cytosol] + Phosphate [cytosol]
   Genes: (WP_091649238.1 and WP_091649242.1 and WP_091651934.1) or (WP_091653079.1 and WP_091653085.1 and WP_091653088.1) or (WP_091648778.1 and WP_091648781.1 and WP_091648783.1 and WP_091649238.1)

30. L-glutamate transport via ABC system (GLUabc), EC 3.6.3.21
   ATP [cytosol] + H2O [cytosol] + L-Glutamate [extracellular space] → ADP [cytosol] + L-Glutamate [cytosol] + H+ [cytosol] + Phosphate [cytosol]
   Genes: WP_091648785.1 and WP_091649242.1

31. L glutamate transport via proton symport  reversible (GLUt2r)
   L-Glutamate [extracellular space] + H+ [extracellular space] ⇌ L-Glutamate [cytosol] + H+ [cytosol]
   Genes: WP_091651634.1

32. Glucan transport via ATP transporter (GLUCAN2abc)
   ATP [cytosol] + H2O [cytosol] + Beta-1,3/1,4-glucan (Barley, n=6, Glc beta1->3,4 Glc) [extracellular space] → ADP [cytosol] + H+ [cytosol] + Phosphate [cytosol] + Beta-1,3/1,4-glucan (Barley, n=6, Glc beta1->3,4 Glc) [cytosol]

33. Glucan transport via ATP transporter (GLUCANabc)
   ATP [cytosol] + H2O [cytosol] + Beta-1,3/1,4-glucan (Barley, n=4, Glc beta1->3,4 Glc) [extracellular space] → ADP [cytosol] + H+ [cytosol] + Phosphate [cytosol] + Beta-1,3/1,4-glucan (Barley, n=4, Glc beta1->3,4 Glc) [cytosol]

34. Na+/glutamate symport (GLUt4)
   L-Glutamate [extracellular space] + Sodium [extracellular space] → L-Glutamate [cytosol] + Sodium [cytosol]
   Genes: WP_091651634.1

35. Glycerol 3 phosphate transport in via proton symport (GLY3Pt2)
   Glycerol 3-phosphate [extracellular space] + H+ [extracellular space] → Glycerol 3-phosphate [cytosol] + H+ [cytosol]
   Genes: WP_091652566.1

36. Glycine betaine transport via proton symport, reversible (GLYBt2r)
   Glycine betaine [extracellular space] + H+ [extracellular space] ⇌ Glycine betaine [cytosol] + H+ [cytosol]

37. Sn-Glycerol 3-phosphate transport via ABC system (GLYC3Pabc), EC 3.6.3.20
   ATP [cytosol] + H2O [cytosol] + Glycerol 3-phosphate [extracellular space] → ADP [cytosol] + Glycerol 3-phosphate [cytosol] + H+ [cytosol] + Phosphate [cytosol]
   Genes: WP_091652293.1 and WP_091652296.1 and WP_091652299.1

38. Glycerol-3-phosphate : phosphate antiporter (GLYC3Pt6)
   Phosphate [cytosol] + Glycerol 3-phosphate [extracellular space] → Glycerol 3-phosphate [cytosol] + Phosphate [extracellular space]
   Genes: WP_091652566.1

39. Glycerol transport via uniport (facilitated diffusion) (GLYCt1)
   Glycerol [extracellular space] → Glycerol [cytosol]
   Genes: WP_091652550.1

40. Hexadecanoate transport via proton symport (HDCAt2pp)
   H+ [periplasm] + Hexadecanoate (n-C16:0) [periplasm] → H+ [cytosol] + Hexadecanoate (n-C16:0) [cytosol]

41. Hexanesulfonate transport via ABC system (HEXSabc)
   ATP [cytosol] + H2O [cytosol] + Hexanesulfonate [extracellular space] → ADP [cytosol] + H+ [cytosol] + Phosphate [cytosol] + Hexanesulfonate [cytosol]

42. Ydroxyphenylacetate transport in via proton symporter (HPACt2r)
   H+ [extracellular space] + 4-Hydroxyphenylacetate [extracellular space] ⇌ H+ [cytosol] + 4-Hydroxyphenylacetate [cytosol]
   Genes: WP_091652599.1

43. Indoleacetaldehyde transport  extracellular (ID3ACALDt)
   Indole 3 acetaldehyde [cytosol] ⇌ Indole 3 acetaldehyde [extracellular space]

44. L-isoleucine transport via ABC system (ILEabc)
   ATP [cytosol] + H2O [cytosol] + L-Isoleucine [extracellular space] → ADP [cytosol] + H+ [cytosol] + L-Isoleucine [cytosol] + Phosphate [cytosol]
   Genes: WP_091648230.1 and WP_091648231.1 and WP_091648233.1 and WP_091648313.1 and WP_091648314.1

45. L isoleucine reversible transport via proton symport (ILEt2r)
   H+ [extracellular space] + L-Isoleucine [extracellular space] ⇌ H+ [cytosol] + L-Isoleucine [cytosol]
   Genes: WP_091651425.1 or (WP_091651358.1 and WP_091651360.1)

46. Inositol transport in via proton symport (INSTt2)
   H+ [extracellular space] + Myo-Inositol [extracellular space] ⇌ H+ [cytosol] + Myo-Inositol [cytosol]

47. L-leucine transport via ABC system (LEUabc)
   ATP [cytosol] + H2O [cytosol] + L-Leucine [extracellular space] → ADP [cytosol] + H+ [cytosol] + L-Leucine [cytosol] + Phosphate [cytosol]
   Genes: WP_091648230.1 and WP_091648231.1 and WP_091648233.1 and WP_091648313.1 and WP_091648314.1

48. L leucine reversible transport via proton symport (LEUt2r)
   H+ [extracellular space] + L-Leucine [extracellular space] ⇌ H+ [cytosol] + L-Leucine [cytosol]
   Genes: WP_091651425.1 or (WP_091651358.1 and WP_091651360.1)

49. Laminoribiose transport via ABC-transporter (LMN2abc)
   ATP [cytosol] + H2O [cytosol] + Laminaribiose [extracellular space] → ADP [cytosol] + H+ [cytosol] + Phosphate [cytosol] + Laminaribiose [cytosol]

50. L malate reversible transport via proton symport (MALt2r)
   H+ [extracellular space] + L-Malate [extracellular space] ⇌ H+ [cytosol] + L-Malate [cytosol]
   Genes: WP_091648954.1

51. Malate transport via diffusion (periplasm to cytosol) (MALtpp)
   H+ [periplasm] + L-Malate [periplasm] ⇌ H+ [cytosol] + L-Malate [cytosol]

52. Namalate symporter (MALt4)
   L-Malate [extracellular space] + Sodium [extracellular space] → L-Malate [cytosol] + Sodium [cytosol]
   Genes: WP_091648954.1

53. Maltose transport via ABC system (MALTabc), EC 3.6.3.19
   ATP [cytosol] + H2O [cytosol] + Maltose [extracellular space] → ADP [cytosol] + H+ [cytosol] + Maltose [cytosol] + Phosphate [cytosol]

54. MAN1P transport inout via proton symport (MAN1Pt6)
   H+ [extracellular space] + D-Mannose 1-phosphate [extracellular space] ⇌ H+ [cytosol] + D-Mannose 1-phosphate [cytosol]

55. L-methionine transport via ABC system (METabc)
   ATP [cytosol] + H2O [cytosol] + L-Methionine [extracellular space] → ADP [cytosol] + H+ [cytosol] + L-Methionine [cytosol] + Phosphate [cytosol]
   Genes: (WP_091648050.1 and WP_091648051.1 and WP_091649706.1) or (WP_091648050.1 and WP_091651427.1 and WP_091652275.1) or (WP_091653079.1 and WP_091653081.1 and WP_091653085.1 and WP_091653088.1)

56. Magnesium transport via ABC system (MG2abc), EC 3.6.3.2
   ATP [cytosol] + H2O [cytosol] + Magnesium [extracellular space] → ADP [cytosol] + H+ [cytosol] + Magnesium [cytosol] + Phosphate [cytosol]
   Genes: WP_091648099.1

57. Manganese transport in via proton symport (MNt2)
   H+ [extracellular space] + Mn2+ [extracellular space] → H+ [cytosol] + Mn2+ [cytosol]
   Genes: WP_091648355.1

58. Molybdate transport via ABC system (MOBDabc), EC 3.6.3.29
   ATP [cytosol] + H2O [cytosol] + Molybdate [extracellular space] → ADP [cytosol] + H+ [cytosol] + Molybdate [cytosol] + Phosphate [cytosol]
   Genes: WP_091650361.1 and WP_091650365.1 and WP_091650369.1

59. Octadecanoate transport via proton symport (OCDCAt2pp)
   H+ [periplasm] + Octadecanoate (n-C18:0) [periplasm] → H+ [cytosol] + Octadecanoate (n-C18:0) [cytosol]

60. Oxalate transport in via proton symport (OXAt)
   H+ [extracellular space] + Oxalate [extracellular space] → H+ [cytosol] + Oxalate [cytosol]

61. PACt2r
   H+ [extracellular space] + Phenylacetic acid [extracellular space] ⇌ H+ [cytosol] + Phenylacetic acid [cytosol]

62. Phosphate transport via ABC system (PIabc), EC 3.6.3.27
   ATP [cytosol] + H2O [cytosol] + Phosphate [extracellular space] → ADP [cytosol] + H+ [cytosol] + 2 Phosphate [cytosol]
   Genes: WP_091650096.1 or (WP_091650086.1 and WP_091650089.1 and WP_091650093.1 and WP_091650096.1)

63. Raffinose transport in via proton symport (RAFFINt2)
   H+ [extracellular space] + Raffinose [extracellular space] → H+ [cytosol] + Raffinose [cytosol]

64. Ferredoxin:NAD oxidoreductase ( 2 protons traslocation) (RNF)
   3 H+ [cytosol] + NAD+ [cytosol] + Ferredoxin (reduced form 4:2) [cytosol] → NADH [cytosol] + 2 H+ [extracellular space] + Ferredoxin (oxidized form 4:2) [cytosol]
   Genes: WP_091650475.1 and WP_091650476.1 and WP_091650479.1 and WP_091650483.1 and WP_091650485.1 and WP_091650488.1

65. L serine reversible transport via proton symport (SERt2r)
   H+ [extracellular space] + L-Serine [extracellular space] ⇌ H+ [cytosol] + L-Serine [cytosol]
   Genes: WP_091652093.1 or WP_091652870.1

66. Sulfur diffusion (St)
   Sulfur [extracellular space] ⇌ Sulfur [cytosol]
   Genes: none (spontaneous)

67. Sucrose transport via PEP:Pyr PTS (SUCpts)
   Phosphoenolpyruvate [cytosol] + Sucrose [extracellular space] → Pyruvate [cytosol] + Sucrose 6-phosphate [cytosol]
   Genes: WP_091647660.1 and WP_091650374.1 and WP_091650376.1

68. Tartrate/succinate antiporter (TARTRt7)
   Succinate [cytosol] + L-tartrate [extracellular space] ⇌ L-tartrate [cytosol] + Succinate [extracellular space]
   Genes: WP_091653243.1

69. Tetradecanoate transport via proton symport (TTDCAt2pp)
   H+ [periplasm] + Tetradecanoate (n-C14:0) [periplasm] → H+ [cytosol] + Tetradecanoate (n-C14:0) [cytosol]
   Genes: WP_091652410.1

70. Uracil transport in via proton symport (URAt2)
   H+ [extracellular space] + Uracil [extracellular space] → H+ [cytosol] + Uracil [cytosol]
   Genes: WP_091650252.1

71. Urate permease (URATEt_1)
   H+ [extracellular space] + Urate [extracellular space] ⇌ H+ [cytosol] + Urate [cytosol]

72. L-valine transport via ABC system (VALabc)
   ATP [cytosol] + H2O [cytosol] + L-Valine [extracellular space] → ADP [cytosol] + H+ [cytosol] + Phosphate [cytosol] + L-Valine [cytosol]
   Genes: WP_091648230.1 and WP_091648231.1 and WP_091648233.1 and WP_091648313.1 and WP_091648314.1

73. L valine reversible transport via proton symport (VALt2r)
   H+ [extracellular space] + L-Valine [extracellular space] ⇌ H+ [cytosol] + L-Valine [cytosol]
   Genes: WP_091651425.1 or (WP_091651358.1 and WP_091651360.1)

74. Xylotriose ABC transport (XYL3abc)
   ATP [cytosol] + H2O [cytosol] + Xylotriose [extracellular space] → ADP [cytosol] + H+ [cytosol] + Phosphate [cytosol] + Xylotriose [cytosol]

75. Xylobiose ABC transport (XYLBabc)
   ATP [cytosol] + H2O [cytosol] + Xylobiose [extracellular space] → ADP [cytosol] + H+ [cytosol] + Phosphate [cytosol] + Xylobiose [cytosol]

76. D-xylose transport in via proton symport (XYLt2)
   H+ [extracellular space] + D-Xylose [extracellular space] → H+ [cytosol] + D-Xylose [cytosol]
   Genes: WP_091652628.1

77. Calcium efflux  via ABC system (CA2abc1), EC 3.6.3, 3.6.3.8
   ATP [cytosol] + Calcium [cytosol] + H2O [cytosol] → ADP [cytosol] + H+ [cytosol] + Phosphate [cytosol] + Calcium [extracellular space]
   Genes: WP_091651374.1

78. Citrate transport in via Ca complex (CITt14)
   Calcium [extracellular space] + Citrate [extracellular space] + H+ [extracellular space] → Calcium [cytosol] + Citrate [cytosol] + H+ [cytosol]
   Genes: WP_091647703.1

79. Copper transport via ABC system (Cuabc), EC 3.6.3.4
   ATP [cytosol] + H2O [cytosol] + Cu2+ [extracellular space] → ADP [cytosol] + Cu2+ [cytosol] + H+ [cytosol] + Phosphate [cytosol]

80. Copper export via ATPase (Cut1), EC 3.6.3.4
   ATP [cytosol] + Cu2+ [cytosol] + H2O [cytosol] → ADP [cytosol] + H+ [cytosol] + Phosphate [cytosol] + Cu2+ [extracellular space]
   Genes: WP_091650756.1

81. Nitrite transport in via proton symport, reversible (NO2t2r)
   H+ [extracellular space] + Nitrite [extracellular space] ⇌ H+ [cytosol] + Nitrite [cytosol]
   Genes: WP_091652110.1

82. Nitrate transport in via nitrite antiport (NO3t7)
   Nitrite [cytosol] + Nitrate [extracellular space] → Nitrate [cytosol] + Nitrite [extracellular space]

83. Zinc transport out via antiport (ZN2t4)
   Zinc [cytosol] + H+ [extracellular space] + Potassium [extracellular space] → H+ [cytosol] + Potassium [cytosol] + Zinc [extracellular space]
   Genes: WP_091652537.1

84. Zinc transport via ABC system (ZNabc), EC 3.6.3.5
   ATP [cytosol] + H2O [cytosol] + Zinc [extracellular space] → ADP [cytosol] + H+ [cytosol] + Phosphate [cytosol] + Zinc [cytosol]
   Genes: WP_091648224.1 and WP_091649671.1 and WP_091649673.1